Reactions with no subsystem in an organism or community that the file does not name (part 1 of 2)
Subsystem of 2014_05_15_model (marichards/methanococcus), a genome-scale metabolic model of an organism or community that the file does not name. It holds 219 reactions and 104 genes.

1. aminopeptidase (rxn12636_c0)
   H + H2O + met-L-ala-L ⇌ L-Methionine + L-Alanine  (cytosol)
   Genes: mmp1204 or mmp1444

2. aminopeptidase (rxn12644_c0)
   H2O + ala-L-Thr-L ⇌ L-Alanine + L-Threonine  (cytosol)
   Genes: mmp1204 or mmp1444

3. aminopeptidase (rxn12640_c0)
   H2O + ala-L-glu-L ⇌ L-Alanine + L-Glutamate  (cytosol)
   Genes: mmp1204 or mmp1444

4. aminopeptidase (rxn12641_c0), EC 3.4.13.18
   H2O + L-alanylglycine ⇌ L-Alanine + Glycine  (cytosol)
   Genes: mmp1204 or mmp1444

5. aminopeptidase (rxn12637_c0), EC 3.4.13.18
   H2O + gly-asp-L ⇌ L-Aspartate + Glycine  (cytosol)
   Genes: mmp1204 or mmp1444

6. Gly-Cys aminopeptidase (rxn12844_c0), EC 3.4.11.2
   H2O + Gly-Cys ⇌ Glycine + L-Cysteine  (cytosol)
   Genes: mmp1204 or mmp1444

7. aminopeptidase (rxn12645_c0)
   H2O + gly-asn-L ⇌ Glycine + L-Asparagine  (cytosol)
   Genes: mmp1204 or mmp1444

8. Gly-Leu aminopeptidase (rxn12845_c0), EC 3.4.11.2
   H2O + Gly-Leu ⇌ Glycine + L-Leucine  (cytosol)
   Genes: mmp1204 or mmp1444

9. aminopeptidase (rxn12646_c0), EC 3.4.13.18
   H2O + Gly-Gln ⇌ Glycine + L-Glutamine  (cytosol)
   Genes: mmp1204 or mmp1444

10. Gly-Phe aminopeptidase (rxn12846_c0), EC 3.4.11.2
   H2O + Gly-Phe ⇌ Glycine + L-Phenylalanine  (cytosol)
   Genes: mmp1204 or mmp1444

11. aminopeptidase (rxn12634_c0)
   H2O + gly-glu-L ⇌ Glycine + L-Glutamate  (cytosol)
   Genes: mmp1204 or mmp1444

12. Gly-Try aminopeptidase (rxn12847_c0), EC 3.4.11.2
   H2O + Gly-Tyr ⇌ Glycine + L-Tyrosine  (cytosol)
   Genes: mmp1204 or mmp1444

13. aminopeptidase (rxn12635_c0), EC 3.4.13.18
   H2O + Gly-Met ⇌ L-Methionine + Glycine  (cytosol)
   Genes: mmp1204 or mmp1444

14. acetyl-phosphate ammonia:thioredoxin disulfide (rxn11676_c0), EC 1.21.4.2
   2 H + Reduced thioredoxin + Phosphate + Glycine → Oxidized thioredoxin + H2O + NH3 + Acetylphosphate  (cytosol)

15. Hydrogenobyrinate  <=> Hydrogenobyrinate a,c diamide (rxn11544_c0)
   H2O + 2 ATP + 2 L-Glutamine + Hydrogenobyrinate ⇌ 2 ADP + PPi + 2 L-Glutamate + Hydrogenobyrinate_diamide  (cytosol)
   Genes: mmp001478 or mmp001477 or mmp0028

16. 4-Hydroxy-L-glutamate:2-oxoglutarate aminotransferase (rxn02339_c0), EC 2.6.1.23
   2-Oxoglutarate + 4-Hydroxy-L-glutamate ⇌ L-Glutamate + 4-Hydroxy-2-oxoglutarate  (cytosol)
   Genes: mmp1396 or mmp1216 or mmp1072

17. aminopeptidase (rxn12639_c0), EC 3.4.13.18
   H2O + Ala-Gln ⇌ L-Alanine + L-Glutamine  (cytosol)
   Genes: mmp1204 or mmp1444

18. aminopeptidase (rxn12633_c0), EC 3.4.13.18
   H2O + ala-L-asp-L ⇌ L-Alanine + L-Aspartate  (cytosol)
   Genes: mmp1204 or mmp1444

19. aminopeptidase (rxn12642_c0), EC 3.4.13.18
   H2O + Ala-His ⇌ L-Alanine + L-Histidine  (cytosol)
   Genes: mmp1204 or mmp1444

20. Asparagine_biosynthesis_II
   ATP + L-Aspartate + NH3 ⇌ PPi + AMP + L-Asparagine  (cytosol)
   Genes: mmp0918

21. CoM_5
   L-Cysteine + sulfoacetaldehyde → H2O + 2-(sulfomethyl)thiazolidine-4-carboxylate  (cytosol)

22. CoM_6
   2-(sulfomethyl)thiazolidine-4-carboxylate → sulfoethylcysteine  (cytosol)

23. CoM_7
   H2O + sulfoethylcysteine → NH3 + CoM + Pyruvate  (cytosol)

24. rxn05938 (rxn05938_c0), EC 1.2.7.1
   H + CO2 + Acetyl-CoA + Reducedferredoxin ⇌ CoA + Oxidizedferredoxin + Pyruvate  (cytosol)
   Genes: mmp1504 or mmp1502 or mmp1505 or mmp1507 or mmp1503 or mmp1506

25. Formylmethanofuran:(NAD) oxidoreductase (rxn11938_c0), EC 1.2.99.5
   H2O + Oxidizedferredoxin + Formylmethanofuran ⇌ H + CO2 + Reducedferredoxin + Methanofuran  (cytosol)
   Genes: ((mmp1249 or mmp70) and mmp1247) or (mmp510 and mmp510 and (mmp511 or mmp512)) or ((mmp509 or mmp1248))

26. 2-oxoglutarate synthase (rev) (rxn05939_c0), EC 1.2.7.3
   H + CO2 + Reducedferredoxin + Succinyl-CoA ⇌ CoA + 2-Oxoglutarate + Oxidizedferredoxin  (cytosol)
   Genes: mmp1687 or (mmp1316 or mmp305) or (mmp306 or mmp3) or mmp1315

27. HdrABC
   Oxidizedferredoxin + CoM-S-S-CoB + 2 H2 → 2 H + Reducedferredoxin + CoM + HTP  (cytosol)

28. Nitrogen_fixation
   16 H2O [cytosol] + 16 ATP [cytosol] + 8 H [extracellular space] + 8 Reducedferredoxin [cytosol] + N2 [cytosol] ⇌ 6 H [cytosol] + 16 Phosphate [cytosol] + 16 ADP [cytosol] + 2 NH3 [cytosol] + 8 Oxidizedferredoxin [cytosol] + H2 [cytosol]
   Genes: mmp0853 or mmp0856 or mmp0857

29. 2-Acetolactate pyruvate-lyase (carboxylating) (rxn02185_c0), EC 2.2.1.6
   ALCTT + TPP ⇌ Pyruvate + 2-Hydroxyethyl-ThPP  (cytosol)
   Genes: mmp0651 and mmp0650

30. (S)-2-Aceto-2-hydroxybutanoate pyruvate-lyase (carboxylating) (rxn03194_c0), EC 2.2.1.6
   2-Hydroxyethyl-ThPP + 2-Oxobutyrate ⇌ 2-Aceto-2-hydroxybutanoate + TPP  (cytosol)
   Genes: mmp0651 and mmp0650

31. isochorismate:2-oxoglutarate:cyclodienyltransferase(decarboxylating, (rxn04675_c0), EC 2.5.1.64, 4.1.1.71, 4.1.3.-
   CO2 + Pyruvate + SHCHC → H + 2-Oxoglutarate + Isochorismate  (cytosol)

32. EC_1.2.1
   CO2 + Acetyl-CoA + NADH ⇌ CoA + NAD + Pyruvate  (cytosol)

33. NCAIR synthetase and NCAIR mutase (rxn05229_c0)
   ATP + AIR + H2CO3 → H + Phosphate + 5'-Phosphoribosyl-4-carboxy-5-aminoimidazole + ADP  (cytosol)
   Genes: mmp0282

34. isohexadecanoyl-phosphatidate cytidylyltransferase (rxn10225_c0), EC 2.7.7.41
   1_2-diisohexadecanoyl-sn-glycerol_3-phosphate + CTP ⇌ CDP-1_2-diisohexadecanoylglycerol + PPi  (cytosol)
   Genes: mmp1698

35. isohexadecanoyl-CDPdiacylglycerol-serine O-phosphatidyltransferase (rxn10231_c0), EC 2.7.8.8
   L-Serine + CDP-1_2-diisohexadecanoylglycerol → H + CMP + Diisohexadecanoylphosphatidylserine  (cytosol)
   Genes: mmp1171

36. NAD kinase (dTTP) (rxn10060_c0), EC 2.7.1.23
   NAD + TTP ⇌ NADP + dTDP  (cytosol)
   Genes: mmp1489

37. myristoyl-lipoteichoic acid synthesis (n=24), linked, N-acetylglucosamine substituted (rxn10308_c0), EC 2.7.8.-
   Myristoyllipoteichoic_acid_n=24__linked__unsubstituted + 24 UDP-N-acetylglucosamine ⇌ 24 UDP + Myristoyllipoteichoic_acid_n=24__linked__N-acetyl-D-glucosamine  (cytosol)
   Genes: mmp1423

38. FACOAL150(ISO) (rxn05249_c0), EC 6.2.1.3
   H + CoA + ATP + fa3 → PPi + AMP + Iso C150 CoA C36H60N7O17P3S1  (cytosol)
   Genes: mmp0566

39. Undecaprenyl-diphospho-N-acetylmuramoyl-(N-acetylglucosamine)- (rxn03409_c0), EC 6.3.1.2
   ATP + NH3 + Undecaprenyl-diphospho-N-acetylmuramoyl-N-acetylglucosamine-L-ala-D-glu-meso-2-6-diaminopimeloyl-D-ala-D-ala → H + Phosphate + ADP + Undecaprenyl-diphospho-N-acetylmuramoyl-N-acetylglucosamine-L-alanyl-D-glutaminyl-meso-2_6-diaminopimeloyl-D-alanyl-D-alanine  (cytosol)
   Genes: mmp1206

40. Protein biosynthesis (rxn13782_c0)
   → Protein_biosynthesis  (cytosol)
   Genes: mmp1060 and mmp326 and mmp946 and mmp575 and mmp397 and mmp1592 and mmp1255 and mmp1011 and mmp1026 and mmp1474 and mmp697 and mmp1510 and mmp263 and mmp1614 and mmp584 and mmp1496 and mmp414 and mmp1616

41. anteisoheptadecanoyl-lipoteichoic acid synthesis (n=24), linked, N-acetylglucosamine substituted (rxn10311_c0), EC 2.7.8.-
   24 UDP-N-acetylglucosamine + Anteisoheptadecanoyllipoteichoic_acid_n=24__linked__unsubstituted ⇌ 24 UDP + Anteisoheptadecanoyllipoteichoic_acid_n=24__linked__N-acetyl-D-glucosamine  (cytosol)
   Genes: mmp1423

42. 2-Acetolactate carboxy-lyase (rxn02113_c0), EC 4.1.1.5
   H + ALCTT → CO2 + ACTN  (cytosol)
   Genes: mmp0613

43. DNA replication (rxn13783_c0)
   → DNA_replication  (cytosol)
   Genes: (mmp0402 or mmp01397) and mmp01516 and mmp0594 and mmp0956 and mmp01286 and mmp0970

44. succinate dehyrdogenase (rxn10126_c0)
   Ubiquinone-8 + FADH2 → FAD + Ubiquinol-8  (cytosol)
   Genes: mmp1277 and mmp1067

45. CDP-diacylglycerol synthetase (n-C14:1) (rxn08308_c0), EC 2.7.7.41
   CTP + 1_2-ditetradec-7-enoyl-sn-glycerol_3-phosphate ⇌ PPi + CDP-1_2-ditetradec-7-enoylglycerol  (cytosol)
   Genes: mmp1698

46. Phosphatidylserine syntase (n-C14:1) (rxn09207_c0), EC 2.7.8.8
   L-Serine + CDP-1_2-ditetradec-7-enoylglycerol → H + CMP + phosphatidylserine_ditetradec-7-enoyl  (cytosol)
   Genes: mmp1171

47. 2-Acetolactate methylmutase (rxn02187_c0), EC 5.4.99.3
   ALCTT ⇌ 2-Oxo-3-hydroxyisovalerate  (cytosol)
   Genes: mmp0654

48. CDP-diacylglycerol synthetase (n-C16:0) (rxn08309_c0), EC 2.7.7.41
   CTP + 1_2-dihexadecanoyl-sn-glycerol_3-phosphate ⇌ PPi + CDP-1_2-dihexadecanoylglycerol  (cytosol)
   Genes: mmp1698

49. Phosphatidylserine syntase (n-C16:0) (rxn09208_c0), EC 2.7.8.8
   L-Serine + CDP-1_2-dihexadecanoylglycerol → H + CMP + phosphatidylserine_dihexadecanoyl  (cytosol)
   Genes: mmp1171

50. CDP-diacylglycerol synthetase (n-C18:1) (rxn08312_c0), EC 2.7.7.41
   CTP + 1_2-dioctadec-11-enoyl-sn-glycerol_3-phosphate ⇌ PPi + CDP-1_2-dioctadec-11-enoylglycerol  (cytosol)
   Genes: mmp1698

51. Phosphatidylserine syntase (n-C18:1) (rxn09211_c0), EC 2.7.8.8
   L-Serine + CDP-1_2-dioctadec-11-enoylglycerol → H + CMP + phosphatidylserine_dioctadec-11-enoyl  (cytosol)
   Genes: mmp1171

52. isohexadecanoyl-lipoteichoic acid synthesis (n=24), linked, N-acetylglucosamine substituted (rxn10315_c0), EC 2.7.8.-
   24 UDP-N-acetylglucosamine + Isohexadecanoyllipoteichoic_acid_n=24__linked__unsubstituted ⇌ 24 UDP + Isohexadecanoyllipoteichoic_acid_n=24__linked__N-acetyl-D-glucosamine  (cytosol)
   Genes: mmp1423

53. stearoyl-lipoteichoic acid synthesis (n=24), linked, N-acetylglucosamine substituted (rxn10309_c0), EC 2.7.8.-
   24 UDP-N-acetylglucosamine + Stearoyllipoteichoic_acid_n=24__linked__unsubstituted ⇌ 24 UDP + Stearoyllipoteichoic_acid_n=24__linked__N-acetyl-D-glucosamine  (cytosol)
   Genes: mmp1423

54. FACOAL160(ISO) (rxn05250_c0), EC 6.2.1.3
   H + CoA + ATP + fa6 → PPi + AMP + Iso C160 CoA C37H62N7O17P3S1  (cytosol)
   Genes: mmp0566

55. Dihydrolipoamide:NAD+ oxidoreductase (rxn01241_c0), EC 1.8.1.4
   NAD + Dihydrolipoamide ⇌ H + NADH + Lipoamide  (cytosol)
   Genes: mmp1332

56. hydrogen peroxide reductase (thioredoxin) (rxn09296_c0), EC 1.11.1.-
   Reduced thioredoxin + H2O2 → Oxidized thioredoxin + 2 H2O  (cytosol)
   Genes: mmp01635 or mmp0958

57. isotetradecanoyl-phosphatidate cytidylyltransferase (rxn10222_c0), EC 2.7.7.41
   CTP + 1_2-diisotetradecanoyl-sn-glycerol_3-phosphate ⇌ PPi + CDP-1_2-diisotetradecanoylglycerol  (cytosol)
   Genes: mmp1698

58. isotetradecanoyl-CDPdiacylglycerol-serine O-phosphatidyltransferase (rxn10228_c0), EC 2.7.8.8
   L-Serine + CDP-1_2-diisotetradecanoylglycerol → H + CMP + Diisotetradecanoylphosphatidylserine  (cytosol)
   Genes: mmp1171

59. RNA transcription (rxn13784_c0)
   → RNA_transcription  (cytosol)
   Genes: mmp01526 and mmp0323

60. FACOAL170(ISO) (rxn05252_c0), EC 6.2.1.3
   H + CoA + ATP + fa11 → PPi + AMP + Iso C170 CoA C38H64N7O17P3S1  (cytosol)
   Genes: mmp0566

61. isoheptadecanoyl-1-acylglycerol-3-phosphate O-acyltransferase (rxn10214_c0), EC 2.3.1.51
   Iso C170 CoA C38H64N7O17P3S1 + 1-isoheptadecanoyl-sn-glycerol_3-phosphate → CoA + 1_2-diisoheptadecanoyl-sn-glycerol_3-phosphate  (cytosol)

62. isoheptadecanoyl-phosphatidate cytidylyltransferase (rxn10220_c0), EC 2.7.7.41
   CTP + 1_2-diisoheptadecanoyl-sn-glycerol_3-phosphate ⇌ PPi + CDP-1_2-diisoheptadecanoylglycerol  (cytosol)
   Genes: mmp1698

63. isoheptadecanoyl-CDPdiacylglycerol-serine O-phosphatidyltransferase (rxn10226_c0), EC 2.7.8.8
   L-Serine + CDP-1_2-diisoheptadecanoylglycerol → H + CMP + Diisoheptadecanoylphosphatidylserine  (cytosol)
   Genes: mmp1171

64. isoheptadecanoyl-phosphatidylserine decarboxylase (rxn10232_c0), EC 4.1.1.65
   2 H + Diisoheptadecanoylphosphatidylserine → CO2 + Diisoheptadecanoylphosphatidylethanolamine  (cytosol)

65. isoheptadecanoyl-CDPdiacylglycerol:sn-glycerol-3-phosphate 3-phosphatidyltransferase (rxn10259_c0), EC 2.7.8.5
   CDP-1_2-diisoheptadecanoylglycerol + Glycerol-3-phosphate → CMP + Diisoheptadecanoylphosphatidylglycerophosphate  (cytosol)

66. isoheptadecanoyl-Phosphatidylglycerophosphate phosphohydrolase (rxn10265_c0), EC 3.1.3.27
   H2O + Diisoheptadecanoylphosphatidylglycerophosphate → H + Phosphate + Diisoheptadecanoylphosphatidylglycerol  (cytosol)
   Genes: mmp1631

67. isoheptadecanoyl-cardiolipin synthase (rxn10337_c0)
   2 Diisoheptadecanoylphosphatidylglycerol → Glycerol + Isoheptadecanoylcardiolipin_B._subtilis  (cytosol)

68. isoheptadecanoyl-glycerol-3-phosphate O-acyltransferase (rxn10205_c0), EC 2.3.1.15
   Iso C170 CoA C38H64N7O17P3S1 + Glycerol-3-phosphate → CoA + 1-isoheptadecanoyl-sn-glycerol_3-phosphate  (cytosol)

69. CDP-diacylglycerol synthetase (n-C14:0) (rxn08307_c0), EC 2.7.7.41
   CTP + 1_2-ditetradecanoyl-sn-glycerol_3-phosphate ⇌ PPi + CDP-1_2-ditetradecanoylglycerol  (cytosol)
   Genes: mmp1698

70. Phosphatidylserine syntase (n-C14:0) (rxn09206_c0), EC 2.7.8.8
   L-Serine + CDP-1_2-ditetradecanoylglycerol → H + CMP + phosphatidylserine_ditetradecanoyl  (cytosol)
   Genes: mmp1171

71. FACOAL140(ISO) (rxn05247_c0), EC 6.2.1.3
   H + CoA + ATP + fa1 → PPi + AMP + Iso C140 CoA C35H58N7O17P3S1  (cytosol)
   Genes: mmp0566

72. FACOAL150(anteiso) (rxn05248_c0), EC 6.2.1.3
   H + CoA + ATP + fa4 → PPi + AMP + Anteiso C150 CoA C36H60N7O17P3S1  (cytosol)
   Genes: mmp0566

73. isopentadecanoyl-phosphatidate cytidylyltransferase (rxn10223_c0), EC 2.7.7.41
   CTP + 1_2-diisopentadecanoyl-sn-glycerol_3-phosphate ⇌ PPi + CDP-1_2-diisopentadecanoylglycerol  (cytosol)
   Genes: mmp1698

74. isopentadecanoyl-CDPdiacylglycerol-serine O-phosphatidyltransferase (rxn10229_c0), EC 2.7.8.8
   L-Serine + CDP-1_2-diisopentadecanoylglycerol → H + CMP + Diisopentadecanoylphosphatidylserine  (cytosol)
   Genes: mmp1171

75. palmitoyl-lipoteichoic acid synthesis (n=24), linked, N-acetylglucosamine substituted (rxn10307_c0), EC 2.7.8.-
   24 UDP-N-acetylglucosamine + Palmitoyllipoteichoic_acid_n=24__linked__unsubstituted ⇌ 24 UDP + Palmitoyllipoteichoic_acid_n=24__linked__N-acetyl-D-glucosamine  (cytosol)
   Genes: mmp1423

76. isotetradecanoyl-lipoteichoic acid synthesis (n=24), linked, N-acetylglucosamine substituted (rxn10312_c0), EC 2.7.8.-
   24 UDP-N-acetylglucosamine + Isotetradecanoyllipoteichoic_acid_n=24__linked__unsubstituted ⇌ 24 UDP + Isotetradecanoyllipoteichoic_acid_n=24__linked__N-acetyl-D-glucosamine  (cytosol)
   Genes: mmp1423

77. FACOAL170(anteiso) (rxn05251_c0), EC 6.2.1.3
   H + CoA + ATP + fa12 → PPi + AMP + Anteiso C170 CoA C38H64N7O17P3S1  (cytosol)
   Genes: mmp0566

78. anteisoheptadecanoyl-1-acylglycerol-3-phosphate O-acyltransferase (rxn10215_c0), EC 2.3.1.51
   Anteiso C170 CoA C38H64N7O17P3S1 + 1-anteisoheptadecanoyl-sn-glycerol_3-phosphate → CoA + 1_2-dianteisoheptadecanoyl-sn-glycerol_3-phosphate  (cytosol)

79. anteisoheptadecanoyl-phosphatidate cytidylyltransferase (rxn10221_c0), EC 2.7.7.41
   CTP + 1_2-dianteisoheptadecanoyl-sn-glycerol_3-phosphate ⇌ PPi + CDP-1_2-dianteisoheptadecanoylglycerol  (cytosol)
   Genes: mmp1698

80. anteisoheptadecanoyl-CDPdiacylglycerol-serine O-phosphatidyltransferase (rxn10227_c0), EC 2.7.8.8
   L-Serine + CDP-1_2-dianteisoheptadecanoylglycerol → H + CMP + Dianteisoheptadecanoylphosphatidylserine  (cytosol)
   Genes: mmp1171

81. anteisoheptadecanoyl-phosphatidylserine decarboxylase (rxn10233_c0), EC 4.1.1.65
   2 H + Dianteisoheptadecanoylphosphatidylserine → CO2 + Dianteisoheptadecanoylphosphatidylethanolamine  (cytosol)

82. anteisoheptadecanoyl-CDPdiacylglycerol:sn-glycerol-3-phosphate 3-phosphatidyltransferase (rxn10260_c0), EC 2.7.8.5
   CDP-1_2-dianteisoheptadecanoylglycerol + Glycerol-3-phosphate → CMP + Dianteisoheptadecanoylphosphatidylglycerophosphate  (cytosol)

83. anteisoheptadecanoyl-Phosphatidylglycerophosphate phosphohydrolase (rxn10266_c0), EC 3.1.3.27
   H2O + Dianteisoheptadecanoylphosphatidylglycerophosphate → H + Phosphate + Dianteisoheptadecanoylphosphatidylglycerol  (cytosol)
   Genes: mmp1631

84. anteisoheptadecanoyl-cardiolipin synthase (rxn10338_c0)
   2 Dianteisoheptadecanoylphosphatidylglycerol → Glycerol + Anteisoheptadecanoylcardiolipin_B._subtilis  (cytosol)

85. anteisoheptadecanoyl-glycerol-3-phosphate O-acyltransferase (rxn10206_c0), EC 2.3.1.15
   Anteiso C170 CoA C38H64N7O17P3S1 + Glycerol-3-phosphate → CoA + 1-anteisoheptadecanoyl-sn-glycerol_3-phosphate  (cytosol)

86. isoheptadecanoyl-lipoteichoic acid synthesis (n=24), linked, N-acetylglucosamine substituted (rxn10310_c0), EC 2.7.8.-
   24 UDP-N-acetylglucosamine + Isoheptadecanoyllipoteichoic_acid_n=24__linked__unsubstituted ⇌ 24 UDP + Isoheptadecanoyllipoteichoic_acid_n=24__linked__N-acetyl-D-glucosamine  (cytosol)
   Genes: mmp1423

87. Undecaprenyl-diphospho-N-acetylmuramoyl-(N-acetylglucosamine)- (rxn03406_c0), EC 6.3.1.2
   ATP + NH3 + Undecaprenyl-diphospho-N-acetylmuramoyl-N-acetylglucosamine-L-alanyl-D-glutamyl-L-lysyl-D-alanyl-D-alanine → H + Phosphate + ADP + Undecaprenyl-diphospho-N-acetylmuramoyl-N-acetylglucosamine-L-alanyl-D-glutaminyl-L-lysyl-D-alanyl-D-alanine  (cytosol)
   Genes: mmp1206

88. cpd00155 phosphorylase (rxn05740_c0)
   H + Phosphate + Glycogen ⇌ Glucose-1-phosphate + glycogenn-1  (cytosol)
   Genes: mmp1220

89. aminopeptidase (rxn12638_c0)
   H2O + gly-pro-L → H + Glycine + L-Proline  (cytosol)
   Genes: mmp1204 or mmp1444

90. aminopeptidase (rxn12643_c0), EC 3.4.13.18
   H2O + Ala-Leu → L-Alanine + L-Leucine  (cytosol)
   Genes: mmp1204 or mmp1444

91. CDP-diacylglycerol synthetase (n-C12:0) (rxn08306_c0), EC 2.7.7.41
   CTP + 1_2-didodecanoyl-sn-glycerol_3-phosphate ⇌ PPi + CDP-1_2-didodecanoylglycerol  (cytosol)
   Genes: mmp1698

92. Phosphatidylserine syntase (n-C12:0) (rxn09205_c0), EC 2.7.8.8
   L-Serine + CDP-1_2-didodecanoylglycerol → H + CMP + phosphatidylserine_didodecanoyl  (cytosol)
   Genes: mmp1171

93. fatty-acid--CoA ligase (octadecenoate) (rxn09448_c0)
   H + CoA + ATP + octadecenoate → PPi + AMP + Octadecenoyl-CoA  (cytosol)
   Genes: mmp0566

94. Fatty acid oxidation (double bond on odd num. carbon), peroxisomal (rxn09467_c0)
   8 CoA + 8 H2O + 8 NAD + 7 O2 + Octadecenoyl-CoA → 8 H + 9 Acetyl-CoA + 8 NADH + 7 H2O2  (cytosol)

95. b-ketoacyl synthetase (n-C14:0) (rxn05744_c0)
   17 H + Acetyl-CoA + 12 NADPH + 6 Malonyl-CoA → 6 CO2 + 7 CoA + 5 H2O + 12 NADP + Myristic_acid  (cytosol)

96. fatty acid synthase (n-C16:0) (rxn09433_c0)
   3 H + 2 NADPH + Myristic_acid + Malonyl-CoA → CO2 + CoA + H2O + 2 NADP + Palmitate  (cytosol)

97. fatty acid synthase (n-C18:0) (rxn09429_c0)
   3 H + 2 NADPH + Palmitate + Malonyl-CoA → CO2 + CoA + H2O + 2 NADP + Octadecanoate (n-C18:0)  (cytosol)

98. Lysophospholipase L2 (2-acylglycerophosphotidate, n-C18:0) (rxn08822_c0), EC 3.1.1.5
   H + Octadecanoate (n-C18:0) + Glycerol-3-phosphate → H2O + 2-octadecanoyl-sn-glycerol_3-phosphate  (cytosol)

99. Phospholipase A1 (phosphatidate, n-C18:0) (periplasm) (rxn09128_c0), EC 3.1.1.32
   H + Octadecanoate (n-C18:0) + 2-octadecanoyl-sn-glycerol_3-phosphate → H2O + 1_2-dioctadecanoyl-sn-glycerol_3-phosphate  (cytosol)
   Genes: mmp0276

100. CDP-diacylglycerol synthetase (n-C18:0) (rxn08311_c0), EC 2.7.7.41
   CTP + 1_2-dioctadecanoyl-sn-glycerol_3-phosphate ⇌ PPi + CDP-1_2-dioctadecanoylglycerol  (cytosol)
   Genes: mmp1698

101. Phosphatidylserine syntase (n-C18:0) (rxn09210_c0), EC 2.7.8.8
   L-Serine + CDP-1_2-dioctadecanoylglycerol → H + CMP + phosphatidylserine_dioctadecanoyl  (cytosol)
   Genes: mmp1171

102. Phosphatidylserine decarboxylase (n-C18:0) (rxn09202_c0), EC 4.1.1.65
   2 H + phosphatidylserine_dioctadecanoyl → CO2 + phosphatidylethanolamine_dioctadecanoyl  (cytosol)

103. Phosphatidylglycerol synthase (n-C18:0) (rxn09113_c0), EC 2.7.8.5
   CDP-1_2-dioctadecanoylglycerol + Glycerol-3-phosphate → CMP + Phosphatidylglycerophosphate_dioctadecanoyl  (cytosol)

104. phosphatidylglycerol phosphate phosphatase (n-C18:0) (rxn09106_c0), EC 3.1.3.27
   H2O + Phosphatidylglycerophosphate_dioctadecanoyl → H + Phosphate + Phosphatidylglycerol_dioctadecanoyl  (cytosol)
   Genes: mmp1631

105. stearoyl-cardiolipin synthase (rxn10336_c0)
   2 Phosphatidylglycerol_dioctadecanoyl → Glycerol + Stearoylcardiolipin_B._subtilis  (cytosol)

106. fatty acid synthase (n-C14:0) (rxn09437_c0)
   CO2 + CoA + H2O + 2 NADP + Myristic_acid → 3 H + 2 NADPH + ddca + Malonyl-CoA  (cytosol)

107. acyl-[acyl-carrier-protein] synthetase  (n-C12:0) (rxn08020_c0), EC 6.2.1.20
   H + ATP + ACP + ddca → PPi + AMP + Dodecanoyl-ACP  (cytosol)

108. 3-hydroxy-myristoyl-ACP synthesis (rxn10100_c0)
   2 H + NADPH + Malonyl-acyl-carrierprotein- + Dodecanoyl-ACP → CO2 + NADP + ACP + HMA  (cytosol)

109. C180SN (rxn10954_c0)
   7 CO2 + 8 H2O + 16 NADP + 7 ACP + Octadecanoyl-ACP → 23 H + 16 NADPH + 7 Malonyl-acyl-carrierprotein- + Acetoacetyl-ACP  (cytosol)